Biotin metabolism in Enterococcus faecalis TX2141
Subsystem of AGORA2 Enterococcus faecalis TX2141, a genome-scale metabolic model of Enterococcus faecalis TX2141, version 2.01. It holds 3 reactions and 7 genes.

1. Biotin-amide amidohydrolase (BAAH)
   Biotin amide + H2O ⇌ Biotin + Ammonium  (cytosol)
   Genes: HMPREF9495_RS15655 or HMPREF9495_RS13325

2. biotin-carboxyl-carrier-protein:carbon-dioxide ligase (ADP-forming) (BTNCLi)
   Holocarboxylase (biotin covalent bound to Lys residue of apoC) + ATP + Bicarbonate → ADP + Carboxybiotin-carboxyl-carrier protein + H+ + phosphate  (cytosol)
   Genes: (HMPREF9495_RS05685 and HMPREF9495_RS05675 and HMPREF9495_RS13090 and unknown gene) or (WP_002394696.1 or WP_002384435.1)

3. Biotinidase (Biotin) (BTND1), EC 3.5.1.12
   Biocytin + H2O → Biotin + L-lysine  (cytosol)
   Genes: HMPREF9495_RS13325 or HMPREF9495_RS15655

Genes: HMPREF9495_RS15655, HMPREF9495_RS13325, HMPREF9495_RS05685, HMPREF9495_RS05675, HMPREF9495_RS13090, WP_002394696.1, WP_002384435.1